One subsystem of HealthyGEM (ssbio/Alveolar-Macrophage), a genome-scale metabolic model of Homo sapiens: 229 reactions and 48 genes (part 2 of 2).

110. oxidation of 3-alpha-iso-pravastatin to 5,6-epoxy-3-alpha-iso-pravastatin in hepatocytes, EC 1.14.13.-
   H+ + NADPH + O2 + 3-alpha-iso-pravastatin -> H2O + NADP+ + 5,6-epoxy-3-alpha-iso-pravastatin  (endoplasmic reticulum)
   Genes: CYP3A4
   Evidence: PMID 9929499, 1680649, 9804052, 11192474

111. 56EPPVSitr
   5,6-epoxy-3-alpha-iso-pravastatin [endoplasmic reticulum] <-> 5,6-epoxy-3-alpha-iso-pravastatin [cytosol]

112. efflux of 5,6-epoxy-3-alpha-iso-pravastatin into bile
   ATP [cytosol] + H2O [cytosol] + 5,6-epoxy-3-alpha-iso-pravastatin [cytosol] -> ADP [cytosol] + H+ [cytosol] + Pi [cytosol] + 5,6-epoxy-3-alpha-iso-pravastatin [extracellular]
   Genes: ABCC2 or ABCB11 or ABCG2
   Evidence: PMID 16714062, 17177112

113. conversion of 6-beta-carboxy simvastatin lactone to acid form, EC 3.1.1.2
   H2O + 6'-beta-carboxy-simvastatin-lactone form -> H+ + 6'-beta-carboxy-simvastatin-acid form  (cytosol)
   Genes: PON3
   Evidence: PMID 1976071, 9321523

114. conversion of 6-beta-hydroxy-methyl simvastatin lactone to acid form, EC 3.1.1.2
   H2O + 6'-beta-hydroxy-methyl-simvastatin-lactone form -> H+ + 6'-beta-hydroxy-methyl-simvastatin-acid form  (cytosol)
   Genes: PON3
   Evidence: PMID 1976071, 9321523

115. oxidation of 3-alpha-iso-pravastatin to 7-hydroxy-3-alpha-iso-pravastatin in hepatocytes, EC 1.14.13.-
   H+ + NADPH + O2 + 3-alpha-iso-pravastatin -> H2O + NADP+ + 7-hydroxy-3-alpha-iso-pravastatin  (endoplasmic reticulum)
   Genes: CYP3A4
   Evidence: PMID 9929499, 1680649, 9804052, 11192474

116. 7HPVSitr
   7-hydroxy-3-alpha-iso-pravastatin [endoplasmic reticulum] <-> 7-hydroxy-3-alpha-iso-pravastatin [cytosol]

117. efflux of 7-hydroxy-3-alpha-iso-pravastatin into bile
   ATP [cytosol] + H2O [cytosol] + 7-hydroxy-3-alpha-iso-pravastatin [cytosol] -> ADP [cytosol] + H+ [cytosol] + Pi [cytosol] + 7-hydroxy-3-alpha-iso-pravastatin [extracellular]
   Genes: ABCC2 or ABCB11 or ABCG2
   Evidence: PMID 16714062, 17177112

118. uptake of allopurinol by the enterocytes
   H+ [extracellular] + allopurinol [extracellular] -> H+ [cytosol] + allopurinol [cytosol]
   Genes: SLC28A3
   Evidence: PMID 17655371

119. oxidation of allopurinol to oxypurinol in hepatocytes, EC 1.17.3.2, 1.2.3.1
   H2O + O2 + allopurinol -> H2O2 + oxypurinol  (cytosol)
   Genes: AOX1 or XDH
   Evidence: PMID 17655371

120. uptake of oxypurinol by hepatocytes
   oxypurinol [extracellular] <-> oxypurinol [cytosol]
   Genes: SLC22A7
   Evidence: PMID 17655371

121. uptake of allopurinol by the hepatocytes
   allopurinol [extracellular] <-> allopurinol [cytosol]
   Genes: SLC22A7
   Evidence: PMID 17655371

122. uptake of allopurinol by the enterocytes
   Na+ [extracellular] + allopurinol [extracellular] -> Na+ [cytosol] + allopurinol [cytosol]
   Genes: SLC28A2 or SLC28A1 or SLC28A3
   Evidence: PMID 14625347, 17722647

123. exit of cerivastatin-M1 into hepatic vein
   cerivastatin-M1 [cytosol] <-> cerivastatin-M1 [extracellular]
   Evidence: PMID 10976657

124. efflux of cerivastatin-M1 into bile
   ATP [cytosol] + H2O [cytosol] + cerivastatin-M1 [cytosol] -> ADP [cytosol] + H+ [cytosol] + Pi [cytosol] + cerivastatin-M1 [extracellular]
   Genes: ABCG2
   Note: https://link.springer.com/chapter/10.1007/978-1-4419-0840-7_2

125. efflux of cerivastatin-M23 into bile
   ATP [cytosol] + H2O [cytosol] + cerivastatin-M23 [cytosol] -> ADP [cytosol] + H+ [cytosol] + Pi [cytosol] + cerivastatin-M23 [extracellular]
   Genes: ABCG2
   Note: https://link.springer.com/chapter/10.1007/978-1-4419-0840-7_2

126. exit of cerivastatin-M23 into hepatic vein
   cerivastatin-M23 [cytosol] <-> cerivastatin-M23 [extracellular]
   Evidence: PMID 10976657

127. uptake of gliclazide into enterocytes
   Gliclazide [extracellular] <-> Gliclazide [cytosol]
   Evidence: PMID 18844675, 1794262

128. GLZitr
   Gliclazide [cytosol] <-> Gliclazide [endoplasmic reticulum]

129. oxidation of gliclazide to 6-beta-OH-gliclazide in hepatocytes, EC 1.14.13.-, 1.14.14.1
   H+ + NADPH + O2 + Gliclazide -> H2O + NADP+ + 6-beta-OH-gliclazide  (endoplasmic reticulum)
   Genes: CYP2D6 or CYP2C9 or CYP2C8 or CYP2C19
   Evidence: PMID 18204476, 1794262, 17517049, 8825191, 3984386

130. oxidation of gliclazide to 7-beta-OH-gliclazide in hepatocytes, EC 1.14.13.-, 1.14.14.1
   H+ + NADPH + O2 + Gliclazide -> H2O + NADP+ + 7-beta-OH-gliclazide  (endoplasmic reticulum)
   Genes: CYP2C9 or CYP2C8 or CYP2C19
   Evidence: PMID 18204476, 1794262, 17517049, 8825191, 3984386

131. oxidation of gliclazide to methyl-hydroxy-gliclazide in hepatocytes, EC 1.14.13.-, 1.14.14.1
   H+ + NADPH + O2 + Gliclazide -> H2O + NADP+ + Methyl-hydroxy-gliclazide  (endoplasmic reticulum)
   Genes: CYP2C18 or CYP2C9 or CYP2C19
   Evidence: PMID 18204476, 1794262, 17517049, 8825191, 3984386

132. passive diffusion of ibuprofen_R
   ibuprofen-R [extracellular] <-> ibuprofen-R [cytosol]
   Evidence: PMID 20726987

133. thioesterification of ibuprofen_R in hepatocytes, EC 6.2.1.3
   ATP + CoA + ibuprofen-R -> AMP + PPi + ibuprofen-CoA-R form  (cytosol)
   Genes: ACSL1
   Evidence: PMID 10725307, 1859831, 8381432, 18988084

134. chiral conversion of R to S form of iburpofen in hepatocytes, EC 5.1.99.4
   ibuprofen-CoA-R form <-> ibuprofen-CoA-S form  (cytosol)
   Genes: AMACR
   Evidence: PMID 8381432, 19949916

135. hydrolysis of ibuprofen-CoA in hepatocytes, EC 3.1.2.2, 3.1.2.27, 3.1.2.-
   H2O + ibuprofen-CoA-S form -> CoA + H+ + ibuprofen-S  (cytosol)
   Genes: ACOT8 or ACOT2 or ACOT11
   Evidence: PMID 9299485

136. IBUP_Sitr
   ibuprofen-S [cytosol] <-> ibuprofen-S [endoplasmic reticulum]

137. oxidation of S-ibuprofen to 1-hydroxy ibuprofen, EC 1.14.13.-
   H+ + NADPH + O2 + ibuprofen-S -> H2O + NADP+ + 1-hydroxy S-ibuprofen  (endoplasmic reticulum)
   Genes: CYP2C9
   Evidence: PMID 12296989

138. oxidation of S-ibuprofen to 2-hydroxy-ibuprofen in heaptocytes, EC 1.14.13.-, 1.14.14.1
   H+ + NADPH + O2 + ibuprofen-S -> H2O + NADP+ + 2-hydroxy-S-ibuprofen  (endoplasmic reticulum)
   Genes: CYP2C9 or CYP2C8 or CYP3A4 or CYP2C19
   Evidence: PMID 9296349, 12296989, 18787056

139. oxidation of S-ibuprofen to 3-hydroxy-ibuprofen in heaptocytes, EC 1.14.13.-, 1.14.14.1
   H+ + NADPH + O2 + ibuprofen-S -> H2O + NADP+ + 3-hydroxy S-ibuprofen  (endoplasmic reticulum)
   Genes: CYP2C9 or CYP2C8 or CYP3A4 or CYP2C19
   Evidence: PMID 9296349, 18787056

140. 3HIBUP_Sitr
   3-hydroxy S-ibuprofen [endoplasmic reticulum] <-> 3-hydroxy S-ibuprofen [cytosol]

141. oxidation of S-3-hydroxy ibuprofen to S-carboxy ibuprofen, EC 1.14.13.-
   O2 + 3-hydroxy S-ibuprofen -> H+ + H2O + S-carboxy ibuprofen  (cytosol)
   Genes: CYP2C9
   Evidence: PMID 9515184, 12296989, 9296349

142. IBUP_Ritr
   ibuprofen-R [cytosol] <-> ibuprofen-R [endoplasmic reticulum]

143. oxidation of R-ibuprofen to 2-hydroxy-ibuprofen in heaptocytes, EC 1.14.13.-, 1.14.14.1
   H+ + NADPH + O2 + ibuprofen-R -> H2O + NADP+ + 2-hydroxy-R-ibuprofen  (endoplasmic reticulum)
   Genes: CYP2C9 or CYP2C8 or CYP3A4 or CYP2C19
   Evidence: PMID 9296349, 18787056

144. oxidation of R-ibuprofen to 3-hydroxy-ibuprofen in heaptocytes, EC 1.14.13.-, 1.14.14.1
   H+ + NADPH + O2 + ibuprofen-R -> H2O + NADP+ + 3-hydroxy R-ibuprofen  (endoplasmic reticulum)
   Genes: CYP2C9 or CYP2C8 or CYP3A4 or CYP2C19
   Evidence: PMID 9296349, 18787056

145. 3HIBUP_Ritr
   3-hydroxy R-ibuprofen [endoplasmic reticulum] <-> 3-hydroxy R-ibuprofen [cytosol]

146. oxidation of R-3-hydroxy ibuprofen to R-carboxy ibuprofen, EC 1.14.13.-
   O2 + 3-hydroxy R-ibuprofen -> H+ + H2O + R-carboxy ibuprofen  (cytosol)
   Genes: CYP2C9
   Evidence: PMID 9515184, 12296989, 9296349

147. efflux of N-desmethyl-rosuvastatin into bile
   ATP [cytosol] + H2O [cytosol] + N-desmethyl-rosuvastatin [cytosol] -> ADP [cytosol] + H+ [cytosol] + Pi [cytosol] + N-desmethyl-rosuvastatin [extracellular]
   Genes: ABCG2
   Note: https://link.springer.com/chapter/10.1007/978-1-4419-0840-7_2

148. oxidation of acid metabolite of nifedipine in hepatocytes, EC 1.14.13.-, 1.14.14.1
   H+ + NADPH + O2 + acid metabolite of nifedipine -> H2O + NADP+ + hydroxy metabolite of nifedipine  (endoplasmic reticulum)
   Genes: CYP3A5 or CYP3A4
   Evidence: PMID 3203042, 12814972, 3609112

149. efflux of pitavastatin-M3 into bile
   ATP [cytosol] + H2O [cytosol] + pitavastatin-M3 [cytosol] -> ADP [cytosol] + H+ [cytosol] + Pi [cytosol] + pitavastatin-M3 [extracellular]
   Genes: ABCG2
   Note: https://link.springer.com/chapter/10.1007/978-1-4419-0840-7_2

150. hydrolysis of latone to free acid form of pitavastatin in hepatocytes, EC 3.1.1.2
   2 H2O + pitavastatin-lactone -> 2 H+ + pitavastatin  (endoplasmic reticulum)
   Genes: PON3
   Evidence: PMID 12519692, 15801541, 11950779

151. oxidation of pitavastatin to pitavastatin-M13 in hepatocytes, EC 1.14.13.-, 1.14.14.1
   H+ + NADPH + 2 O2 + pitavastatin -> H2O2 + NADP+ + pitavastatin-M13  (endoplasmic reticulum)
   Genes: CYP2C9 or CYP2C8
   Evidence: PMID 12519692, 10077432

152. oxidation of pitavastatin to pitavastatin-M3 in hepatocytes, EC 1.14.13.-
   O2 + pitavastatin -> 2 H2O + pitavastatin-M3  (endoplasmic reticulum)
   Genes: CYP3A4
   Evidence: PMID 12519692, 10077432

153. PTVSTM3itr
   pitavastatin-M3 [cytosol] <-> pitavastatin-M3 [endoplasmic reticulum]

154. efflux of pravastatin glucuronide into bile
   ATP [cytosol] + H2O [cytosol] + pravastatin glucuronide [cytosol] -> ADP [cytosol] + H+ [cytosol] + Pi [cytosol] + pravastatin glucuronide [extracellular]
   Genes: ABCC2 or ABCB11 or ABCG2
   Evidence: PMID 16714062, 17177112

155. exit of pravastatin glucuronide into hepatic vein
   pravastatin glucuronide [cytosol] <-> pravastatin glucuronide [extracellular]
   Evidence: PMID 1680649, 11192473, 9804052, 16714062, 18563955

156. efflux of rosuvastatin-5S-lactone into bile
   ATP [cytosol] + H2O [cytosol] + rosuvastatin-5S-lactone [cytosol] -> ADP [cytosol] + H+ [cytosol] + Pi [cytosol] + rosuvastatin-5S-lactone [extracellular]
   Genes: ABCG2
   Note: https://link.springer.com/chapter/10.1007/978-1-4419-0840-7_2

157. conversion of lactone to open acid form of rosuvastatin, EC 3.1.1.81
   2 H2O + rosuvastatin-5S-lactone -> 2 H+ + rosuvastatin  (cytosol)
   Genes: PON3
   Evidence: PMID 14693307, 11256847, 22108655, 11950779, 15801541

158. uptake of torasemide into hepatocytes via OAT1
   AKG [cytosol] + Na+ [extracellular] + Torasemide [extracellular] <-> AKG [extracellular] + Na+ [cytosol] + Torasemide [cytosol]
   Genes: SLC22A6
   Evidence: PMID 15039295, 16934049, 15592327, 10919840

159. TMDitr
   Torasemide [cytosol] <-> Torasemide [endoplasmic reticulum]

160. tolyl methylhydroxylation of torasemide in hepatocytes, EC 1.14.13.-
   H+ + NADPH + O2 + Torasemide -> H2O + NADP+ + Torasemide-M1  (endoplasmic reticulum)
   Genes: CYP2C9
   Evidence: PMID 7891318, 9474471, 15592327, 16969365, 19442083

161. oxidation of torasemide-M1 to M5 in hepatocytes, EC 1.14.13.-
   O2 + Torasemide-M1 -> H+ + H2O + Torasemide-M5  (endoplasmic reticulum)
   Genes: CYP2C9
   Evidence: PMID 7891318, 9474471, 15592327, 16969365, 19442083

162. efflux of triol metabolite of pravastatin into bile
   ATP [cytosol] + H2O [cytosol] + triol metabolite of pravastatin [cytosol] -> ADP [cytosol] + H+ [cytosol] + Pi [cytosol] + triol metabolite of pravastatin [extracellular]
   Genes: ABCC2 or ABCB11 or ABCG2
   Evidence: PMID 16714062, 17177112

163. exit of triol metabolite of pravastatin into hepatic vein
   triol metabolite of pravastatin [cytosol] <-> triol metabolite of pravastatin [extracellular]
   Evidence: PMID 1680649, 11192473, 9804052, 16714062, 18563955

164. PTVSTLACitr
   pitavastatin-lactone [endoplasmic reticulum] <-> pitavastatin-lactone [cytosol]

165. exit of pravastatin-lactone into hepatic vein
   pitavastatin-lactone [cytosol] <-> pitavastatin-lactone [extracellular]
   Evidence: PMID 12519692, 22356292

166. NFDACitr
   acid metabolite of nifedipine [endoplasmic reticulum] <-> acid metabolite of nifedipine [cytosol]

167. exit of acid metabolite of nifedipine into portal vein
   acid metabolite of nifedipine [cytosol] <-> acid metabolite of nifedipine [extracellular]
   Evidence: PMID 3203042

168. oxidation of tacrolimus in hepatocytes, EC 1.14.13.-, 1.14.14.1
   H+ + NADPH + O2 + Tacrolimus -> H2O + NADP+ + 12-HT or M-VI, 12-hydroxy tacrolimus  (endoplasmic reticulum)
   Genes: CYP3A5 or CYP3A4
   Evidence: PMID 16501005, 12190331, 7536652, 1382896, 17965516

169. oxidation of 4-OH-midazolam to 1,4-Dihydroxy-midazolam in hepatocytes, EC 1.14.13.-, 1.14.14.1
   H+ + NADPH + O2 + 4-OH-midazolam -> H2O + NADP+ + 1,4-Dihydroxy-midazolam  (endoplasmic reticulum)
   Genes: CYP3A5 or CYP3A4
   Evidence: PMID 8689807, 3196361, 8185679, 18256203, 17635335

170. oxidation of 1-OH-midazolam to 1,4-Dihydroxy-midazolam in hepatocytes, EC 1.14.13.-, 1.14.14.1
   H+ + NADPH + O2 + 1'-OH-midazolam -> H2O + NADP+ + 1,4-Dihydroxy-midazolam  (endoplasmic reticulum)
   Genes: CYP3A5 or CYP3A4
   Evidence: PMID 8689807, 3196361, 8185679, 18256203, 17635335

171. glucuronidation of 1-OH-midazolam in enterocytes
   UDP-glucuronate + 1'-OH-midazolam -> H+ + UDP + 1'-OH-midazolam-glucuronide  (endoplasmic reticulum)
   Genes: UGT2B4
   Evidence: PMID 17998299

172. oxidation of midazolam to 1-OH-midazolam in hepatocytes, EC 1.14.13.-, 1.14.14.1
   H+ + NADPH + O2 + Midazolam -> H2O + NADP+ + 1'-OH-midazolam  (endoplasmic reticulum)
   Genes: CYP3A5 or CYP3A4
   Evidence: PMID 8689807, 3196361, 8185679, 18256203, 17635335

173. conversion of 3-hydroxy-lovastatin lactone to acid form, EC 3.1.1.2
   H2O + 3''-hydroxy-lovastatin lactone form -> H+ + 3''-hydroxy-lovastatin acid form  (cytosol)
   Genes: PON3
   Evidence: PMID 1929403

174. oxidation of acetaminophen to 3-OH-acetaminophen in hepatocytes, EC 1.14.13.-
   H+ + NADPH + O2 + acetaminophen/paracetamol -> H2O + NADP+ + 3-hydroxy-acetaminophen  (endoplasmic reticulum)
   Genes: CYP2E1 or CYP2A6
   Evidence: PMID 27147854, 11095574

175. glucuronidation of 4-OH-midazolam in enterocytes
   UDP-glucuronate + 4-OH-midazolam -> H+ + UDP + 4-OH-midazolam-glucuronide  (endoplasmic reticulum)
   Genes: UGT2B4
   Evidence: PMID 8689807, 3196361, 8185679, 18256203, 17998299

176. oxidation of midazolam to 4-OH-midazolam in hepatocytes, EC 1.14.13.-, 1.14.14.1
   H+ + NADPH + O2 + Midazolam -> H2O + NADP+ + 4-OH-midazolam  (endoplasmic reticulum)
   Genes: CYP3A5 or CYP3A4
   Evidence: PMID 8689807, 3196361, 8185679, 18256203, 17635335

177. conversion of lactone form of 6-beta-hydroxy-lovastatin to acid form, EC 3.1.1.2
   H2O + 6'-beta-hydroxy-lovastatin lactone form -> H+ + 6'-beta-hydroxy-lovastatin-acid form  (cytosol)
   Genes: PON3
   Evidence: PMID 7905377

178. acid catalyzed rearrangement of 6-beta-hydroxy-lovastatin-acid form
   6'-beta-hydroxy-lovastatin-acid form -> 3'-hydroxy-iso-delta-4',5'-hydroxy acid form of lovastatin  (cytosol)
   Evidence: PMID 7905377

179. release of 3-hydroxy-iso-delta-4,5-hydroxy acid form of lovastatin into bile
   ATP [cytosol] + H2O [cytosol] + 3'-hydroxy-iso-delta-4',5'-hydroxy acid form of lovastatin [cytosol] -> ADP [cytosol] + H+ [cytosol] + Pi [cytosol] + 3'-hydroxy-iso-delta-4',5'-hydroxy acid form of lovastatin [extracellular]
   Genes: ABCB1

180. conversion of lactone form of 6-exomethylene-lovastatin to acid form, EC 3.1.1.2
   H2O + 6'-exomethylene-lovastatin lactone form -> H+ + 6'-exomethylene-lovastatin-acid form  (cytosol)
   Genes: PON3
   Evidence: PMID 9929499, 15772423, 1929403

181. release of 6-exomethylene-lovastatin-acid form into bile
   ATP [cytosol] + H2O [cytosol] + 6'-exomethylene-lovastatin-acid form [cytosol] -> ADP [cytosol] + H+ [cytosol] + Pi [cytosol] + 6'-exomethylene-lovastatin-acid form [extracellular]
   Genes: ABCB1

182. efflux of acetaminophen by P-gp from the enterocytes into lumen, EC 3.6.3.44
   ATP [cytosol] + H2O [cytosol] + acetaminophen/paracetamol [cytosol] -> ADP [cytosol] + H+ [cytosol] + Pi [cytosol] + acetaminophen/paracetamol [extracellular]
   Genes: ABCB1
   Evidence: PMID 16930294, 20955690

183. uptake of acetaminophen by the hepatocytes
   ATP [cytosol] + H2O [cytosol] + acetaminophen/paracetamol [extracellular] -> ADP [cytosol] + H+ [cytosol] + Pi [cytosol] + acetaminophen/paracetamol [cytosol]
   Genes: ABCC3
   Note: https://link.springer.com/chapter/10.1007/978-1-4419-0840-7_2

184. sulphation of acetaminophen in hepatocytes, EC 2.8.2.1
   PAPS + acetaminophen/paracetamol -> H+ + PAP + sulphate-conjugate-acetaminophen  (cytosol)
   Genes: SULT1A1
   Evidence: PMID 2088871, 11535246, 9194521, 11215692

185. efflux of acetaminophen-sulphate into hepatic vein
   ATP [cytosol] + H2O [cytosol] + sulphate-conjugate-acetaminophen [cytosol] -> ADP [cytosol] + H+ [cytosol] + Pi [cytosol] + sulphate-conjugate-acetaminophen [extracellular]
   Genes: ABCC3 or ABCC4
   Evidence: PMID 17640958

186. ACMPitr
   acetaminophen/paracetamol [cytosol] <-> acetaminophen/paracetamol [endoplasmic reticulum]

187. efflux of acetaminophen-glutathione-conjugate from enterocytes into portal blood
   ATP [cytosol] + H2O [cytosol] + acetaminophen-glutathione-conjugate [cytosol] -> ADP [cytosol] + H+ [cytosol] + Pi [cytosol] + acetaminophen-glutathione-conjugate [extracellular]
   Genes: ABCC3
   Note: https://link.springer.com/chapter/10.1007/978-1-4419-0840-7_2

188. uptake of acetaminophen-glutathione-conjugate by the hepatocytes
   ATP [cytosol] + H2O [cytosol] + acetaminophen-glutathione-conjugate [extracellular] -> ADP [cytosol] + H+ [cytosol] + Pi [cytosol] + acetaminophen-glutathione-conjugate [cytosol]
   Genes: ABCC3
   Note: https://link.springer.com/chapter/10.1007/978-1-4419-0840-7_2

189. efflux of acetaminophen-glucuronide-conjugate from enterocytes into portal blood
   ATP [cytosol] + H2O [cytosol] + Acetaminophen glucuronide [cytosol] -> ADP [cytosol] + H+ [cytosol] + Pi [cytosol] + Acetaminophen glucuronide [extracellular]
   Genes: ABCC3
   Note: https://link.springer.com/chapter/10.1007/978-1-4419-0840-7_2

190. uptake of acetaminophen-glucuronide-conjugate by the hepatocytes
   ATP [cytosol] + H2O [cytosol] + Acetaminophen glucuronide [extracellular] -> ADP [cytosol] + H+ [cytosol] + Pi [cytosol] + Acetaminophen glucuronide [cytosol]
   Genes: ABCC3
   Note: https://link.springer.com/chapter/10.1007/978-1-4419-0840-7_2

191. alternative pathway for formation of AM19 from AM1 in hepatocytes, EC 1.14.13.-, 1.14.14.1
   H+ + NADPH + O2 + AM1 (cyclosporine) -> H2O + NADP+ + AM19 (cyclosporine)  (endoplasmic reticulum)
   Genes: CYP3A5 or CYP3A4
   Evidence: PMID 8595701

192. oxidation of cyclosporine to AM1 in hepatocytes, EC 1.14.13.-, 1.14.14.1
   H+ + NADPH + O2 + cyclosporine -> H2O + NADP+ + AM1 (cyclosporine)  (endoplasmic reticulum)
   Genes: CYP3A5 or CYP3A4
   Evidence: PMID 8361996, 2568911, 10503812

193. oxidation of cyclosporine to AM9 in hepatocytes, EC 1.14.13.-, 1.14.14.1
   H+ + NADPH + O2 + cyclosporine -> H2O + NADP+ + AM9 (cyclosporine)  (endoplasmic reticulum)
   Genes: CYP3A5 or CYP3A4
   Evidence: PMID 8361996, 2568911, 10503812

194. uptake of cyclosporine by the enterocytes
   cyclosporine [extracellular] <-> cyclosporine [cytosol]
   Evidence: PMID 1540489

195. efflux of cyclosporine by P-gp from the enterocytes into lumen, EC 3.6.3.44
   ATP [cytosol] + H2O [cytosol] + cyclosporine [cytosol] -> ADP [cytosol] + H+ [cytosol] + Pi [cytosol] + cyclosporine [extracellular]
   Genes: ABCB1
   Evidence: PMID 20103563

196. CSAitr
   cyclosporine [cytosol] <-> cyclosporine [endoplasmic reticulum]

197. oxidation of losartan to active metabolite EXP3174 (M6) in hepatocytes, EC 1.14.13.-
   O2 + Losartan -> H+ + H2O + Losartan-E3174/ losartan-M6  (endoplasmic reticulum)
   Genes: CYP2C9 or CYP3A4
   Evidence: PMID 16029066, 7736913, 1352222, 8529329, 7736926, 11408373

198. formation of losartan-N1-glucuronide in hepatocytes, EC 2.4.1.17
   UDP-glucuronate + Losartan -> UDP + Losartan-N1-glucuronide  (endoplasmic reticulum)
   Genes: UGT1A10
   Evidence: PMID 18378273

199. efflux of losartan by P-gp from the enterocytes into lumen, EC 3.6.3.44
   ATP [cytosol] + H2O [cytosol] + Losartan [cytosol] -> ADP [cytosol] + H+ [cytosol] + Pi [cytosol] + Losartan [extracellular]
   Genes: ABCB1
   Evidence: PMID 20103563

200. uptake of losartan via antiport into enterocytes
   chloride [cytosol] + Losartan [extracellular] <-> chloride [extracellular] + Losartan [cytosol]
   Evidence: PMID 12024214

201. LSTNitr
   Losartan [cytosol] <-> Losartan [endoplasmic reticulum]

202. oxidation of losartan to Losartan-M1 in hepatocytes, EC 1.14.13.-
   H+ + NADPH + O2 + Losartan -> H2O + NADP+ + Losartan-M1  (endoplasmic reticulum)
   Genes: CYP2C9 or CYP3A4
   Evidence: PMID 16029066, 1352222, 18378273

203. oxidation of losartan to Losartan-M2 in hepatocytes, EC 1.14.13.-
   H+ + NADPH + O2 + Losartan -> H2O + NADP+ + Losartan-M2  (endoplasmic reticulum)
   Genes: CYP2C9 or CYP3A4
   Evidence: PMID 16029066, 1352222, 18378273

204. oxidation of losartan to Losartan-M5 in hepatocytes, EC 1.14.13.-
   H+ + NADPH + O2 + Losartan -> H2O + NADP+ + Losartan-M5  (endoplasmic reticulum)
   Genes: CYP2C9 or CYP3A4
   Evidence: PMID 16029066, 1352222, 18378273

205. glucuronidation of losartan to losartan-M7/Losartan-N2-glucuronide in hepatocytes, EC 2.4.1.17
   UDP-glucuronate + Losartan -> UDP + Losartan-N2-glucuronide / Losartan-M7  (endoplasmic reticulum)
   Genes: DDOST or UGT1A10
   Evidence: PMID 16029066, 1352222, 18378273

206. conversion of pro-durg lovastatin to active hydroxyacid form in hepatocytes, EC 3.1.1.2
   H2O + lovastatin lactone form -> H+ + lovastatin-hydroxyacid form  (cytosol)
   Genes: PON3
   Evidence: PMID 9929499, 15772423, 1929403

207. efflux of lovastatin acid by P-gp from the enterocytes into lumen, EC 3.6.3.44
   ATP [cytosol] + H2O [cytosol] + lovastatin-hydroxyacid form [cytosol] -> ADP [cytosol] + H+ [cytosol] + Pi [cytosol] + lovastatin-hydroxyacid form [extracellular]
   Genes: ABCB1
   Evidence: PMID 20103563

208. LVSTACIDitr
   lovastatin-hydroxyacid form [cytosol] <-> lovastatin-hydroxyacid form [endoplasmic reticulum]

209. hydroxylation of lovastatin-hydroxyacid form to 6-beta-hydroxy-lovastatin-acid form, EC 1.14.13.-, 1.14.14.1
   H+ + NADPH + O2 + lovastatin-hydroxyacid form -> H2O + NADP+ + 6'-beta-hydroxy-lovastatin-acid form  (endoplasmic reticulum)
   Genes: CYP3A5 or CYP2C8 or CYP3A4
   Evidence: PMID 15998357

210. hydroxylation of lovastatin-hydroxyacid form to 6-beta-hydroxy-lovastatin-acid form, EC 1.14.13.-, 1.14.14.1
   H+ + NADPH + O2 + lovastatin-hydroxyacid form -> 2 H2O + NADP+ + 6'-exomethylene-lovastatin-acid form  (endoplasmic reticulum)
   Genes: CYP3A5 or CYP2C8 or CYP3A4
   Evidence: PMID 15998357

211. oxidation of lovastatin to 3-hydroxy-lovastatin in hepatocytes, EC 1.14.13.-, 1.14.14.1
   H+ + NADPH + O2 + lovastatin lactone form -> H2O + NADP+ + 3''-hydroxy-lovastatin lactone form  (endoplasmic reticulum)
   Genes: CYP3A5 or CYP2C8 or CYP3A4
   Evidence: PMID 1929403, 15998357, 11029845

212. 3HLVSTitr
   3''-hydroxy-lovastatin lactone form [endoplasmic reticulum] <-> 3''-hydroxy-lovastatin lactone form [cytosol]

213. oxidation of lovastatin to 6-beta-hydroxy-lovastatin in hepatocytes, EC 1.14.13.-, 1.14.14.1
   H+ + NADPH + O2 + lovastatin lactone form -> H2O + NADP+ + 6'-beta-hydroxy-lovastatin lactone form  (endoplasmic reticulum)
   Genes: CYP3A5 or CYP2C8 or CYP3A4
   Evidence: PMID 1929403, 15998357, 11029845

214. 6HLVSTitr
   6'-beta-hydroxy-lovastatin lactone form [endoplasmic reticulum] <-> 6'-beta-hydroxy-lovastatin lactone form [cytosol]

215. oxidation of lovastatin to 6-exomethylene-lovastatin in hepatocytes, EC 1.14.13.-, 1.14.14.1
   H+ + NADPH + O2 + lovastatin lactone form -> 2 H2O + NADP+ + 6'-exomethylene-lovastatin lactone form  (endoplasmic reticulum)
   Genes: CYP3A5 or CYP2C8 or CYP3A4
   Evidence: PMID 1929403, 15998357, 11029845

216. 6MELVSTitr
   6'-exomethylene-lovastatin lactone form [endoplasmic reticulum] <-> 6'-exomethylene-lovastatin lactone form [cytosol]

217. efflux of lovastatin lactone by P-gp from the enterocytes into lumen, EC 3.6.3.44
   ATP [cytosol] + H2O [cytosol] + lovastatin lactone form [cytosol] -> ADP [cytosol] + H+ [cytosol] + Pi [cytosol] + lovastatin lactone form [extracellular]
   Genes: ABCB1
   Evidence: PMID 20103563

218. uptake of lovastatin by enterocytes
   lovastatin lactone form [extracellular] <-> lovastatin lactone form [cytosol]
   Evidence: PMID 16714062

219. LVSTitr
   lovastatin lactone form [cytosol] <-> lovastatin lactone form [endoplasmic reticulum]

220. uptake of midazolam by enterocytes
   Midazolam [extracellular] <-> Midazolam [cytosol]
   Evidence: PMID 17498391

221. efflux of midazolam by P-gp from the enterocytes into lumen, EC 3.6.3.44
   ATP [cytosol] + H2O [cytosol] + Midazolam [cytosol] -> ADP [cytosol] + H+ [cytosol] + Pi [cytosol] + Midazolam [extracellular]
   Genes: ABCB1
   Evidence: PMID 12751631

222. MDZitr
   Midazolam [cytosol] <-> Midazolam [endoplasmic reticulum]

223. efflux of acetaminophen-mercapturate-conjugate from enterocytes into portal blood
   ATP [cytosol] + H2O [cytosol] + acetaminophen-mercapturate-conjugate/N-acetyl-cysteine-acetaminophen [cytosol] -> ADP [cytosol] + H+ [cytosol] + Pi [cytosol] + acetaminophen-mercapturate-conjugate/N-acetyl-cysteine-acetaminophen [extracellular]
   Genes: ABCC3
   Note: https://link.springer.com/chapter/10.1007/978-1-4419-0840-7_2

224. uptake of acetaminophen-mercapturate-conjugate by the hepatocytes
   ATP [cytosol] + H2O [cytosol] + acetaminophen-mercapturate-conjugate/N-acetyl-cysteine-acetaminophen [extracellular] -> ADP [cytosol] + H+ [cytosol] + Pi [cytosol] + acetaminophen-mercapturate-conjugate/N-acetyl-cysteine-acetaminophen [cytosol]
   Genes: ABCC3
   Note: https://link.springer.com/chapter/10.1007/978-1-4419-0840-7_2

225. beta-glucuronidation of simvastatin-acyl-glucuronide to simvastatin dihydroxy acid form, EC 3.2.1.31
   H2O + simvastatin-acyl-glucuronide -> glucuronate + H+ + simvastatin dihydroxy acid form  (endoplasmic reticulum)
   Genes: GUSB
   Evidence: PMID 11950779

226. glucuronidation of the open acid form of simvastatin, EC 2.4.1.17
   UDP-glucuronate + simvastatin dihydroxy acid form -> UDP + simvastatin-acyl-glucuronide  (endoplasmic reticulum)
   Genes: UGT1A1
   Evidence: PMID 11950779

227. uptake of tacrolimus by enterocytes
   Tacrolimus [extracellular] <-> Tacrolimus [cytosol]
   Evidence: PMID 12676880

228. efflux of tacrolimus into intestinal lumen by P-gp
   ATP [cytosol] + H2O [cytosol] + Tacrolimus [cytosol] -> ADP [cytosol] + H+ [cytosol] + Pi [cytosol] + Tacrolimus [extracellular]
   Genes: ABCB1
   Note: https://link.springer.com/chapter/10.1007/978-1-4419-0840-7_2

229. TACRitr
   Tacrolimus [cytosol] <-> Tacrolimus [endoplasmic reticulum]

Subsystem: Drug metabolism